iSG676_cb (TrinhLab/ctherm-gem): Reactions with no subsystem
Organism: an organism or community that the file does not name
162 reactions and 189 genes.

1. UTP:N-acetyl-alpha-D-glucosamine-1-phosphate uridylyltransferase
   N-Acetyl-alpha-D-glucosamine 1-phosphate + H+ + UTP => Diphosphate + UDP-N-acetyl-D-glucosamine  (cytosol)
   Genes: glmU [CLO1313_RS01110]

2. Glucosamino-lipoteichoic acid synthesis
   24 CDP-glycerol + 3-D-Diglucosyl-1,2-diacylglycerol + 24 UDP-N-acetyl-D-glucosamine => N-Acetyl-glucosamino-lipoteichoic acid + 24 CMP + 48 H+ + 24 UDP  (cytosol)
   Genes: CLO1313_RS10430 or CLO1313_RS10995

3. C. therm biomass objective function for cellulose grown cultures (20% DCW corresponds to cellulase)
   0.00748744 3-D-Glucosyl-1,2-diacylglycerol + 0.000534152 N-Acetyl-glucosamino-lipoteichoic acid + 0.00205788 Alanyl-glycerol teichoic acid + 0.237769 L-Alanine + 0.00158917 Alanyl-lipoteichoic acid + 0.0116338 AMP + 0.137319 L-Arginine + 0.215131 L-Asparagine + 0.221707 L-Aspartate + 34.8421 ATP + 0.00430976 Calcium + 0.000647759 CDP + 0.000398621 Cardiolipin + 0.00255649 CMP + 0.0239915 CTP + 0.0373851 L-Cysteine + 0.0151826 DATP + 0.00836405 DCTP + 0.00965328 3-D-Diglucosyl-1,2-diacylglycerol + 0.00836405 DGTP + 0.0151826 DTTP + 0.00463364 Fe3+ + 0.000492297 GDP + 0.089168 L-Glutamine + 0.24295 L-Glutamate + 0.000597932 Glucosyl-lipoteichoic acid + 0.258278 Glycine + 0.00315542 Glycerol teichoic acid + 0.00158751 Glucosyl-glycerol teichoic acid + 0.00131711 GMP + 0.0235935 GTP + 34.7994 H2O + 0.0506301 L-Histidine + 0.269338 L-Isoleucine + 0.949831 K+ + 0.283387 L-Leucine + 0.00128356 Lipoteichoic acid + 0.255029 L-Lysine + 0.00190009 Lysyl-phosphotidylglycerol + 0.0808474 L-Methionine + 0.136837 Mg2+ + 0.00272424 Minor teichoic acid + 0.0403554 NAD+ + 0.0233193 NADP+ + 0.000522526 NADPH + 0.0889985 Peptidoglycan subunit + 0.04915 Phosphatidylethanolamine + 0.0154466 Phosphatidylglycerol(1-) + 0.143001 L-Phenylalanine + 0.158842 L-Proline + 0.219245 L-Serine + 0.00579994 3-D-Triglucosyl-1,2-diacylglycerol + 0.208263 L-Threonine + 0.0495062 L-Tryptophan + 0.149457 L-Tyrosine + 0.0353912 UTP + 0.244798 L-Valine => 34.7929 ADP + 11.8013 H+ + 34.78 Phosphate + 0.16168 Diphosphate  (cytosol)
   Genes: CLO1313_RS07070 or CLO1313_RS14510 or CLO1313_RS03210 or CLO1313_RS09150 or CLO1313_RS09045 or CLO1313_RS02665 or CLO1313_RS11155 or CLO1313_RS09915 or CLO1313_RS11090 or CLO1313_RS08010 or CLO1313_RS15440 or CLO1313_RS08090 or CLO1313_RS07205 or CLO1313_RS04370 or CLO1313_RS13955 or CLO1313_RS07470 or CLO1313_RS02020 or CLO1313_RS07515 or CLO1313_RS03220 or CLO1313_RS09910 or CLO1313_RS02025 or CLO1313_RS08560 or CLO1313_RS08595 or CLO1313_RS09145 or CLO1313_RS10235 or CLO1313_RS12825 or CLO1313_RS09890 or CLO1313_RS04360 or CLO1313_RS13380 or CLO1313_RS09185 or CLO1313_RS02085 or CLO1313_RS08380 or CLO1313_RS08095 or CLO1313_RS07080 or CLO1313_RS01785 or (CLO1313_RS00705 or CLO1313_RS00915 or CLO1313_RS01780 or CLO1313_RS01785 or CLO1313_RS02010 or CLO1313_RS02020 or CLO1313_RS02025 or CLO1313_RS02120 or CLO1313_RS02200 or CLO1313_RS02665 or CLO1313_RS03545 or CLO1313_RS06605 or CLO1313_RS06630 or CLO1313_RS07205 or CLO1313_RS07895 or CLO1313_RS08010 or CLO1313_RS08015 or CLO1313_RS08095 or CLO1313_RS09035 or CLO1313_RS09045 or CLO1313_RS09190 or CLO1313_RS09635 or CLO1313_RS09890 or CLO1313_RS09905 or CLO1313_RS09910 or CLO1313_RS09925 or CLO1313_RS10065 or CLO1313_RS10750 or CLO1313_RS11010 or CLO1313_RS11085 or CLO1313_RS11090 or CLO1313_RS11155 or CLO1313_RS11345 or CLO1313_RS12460 or CLO1313_RS12825 or CLO1313_RS13020 or CLO1313_RS13665 or CLO1313_RS14110 or CLO1313_RS14190 or CLO1313_RS14195 or CLO1313_RS14250 or CLO1313_RS14345 or CLO1313_RS14960) Closed in the default model.

4. C. therm biomass objective function for cellobiose grown cultures  (2% DCW corresponds to cellulase)
   0.00749443 3-D-Glucosyl-1,2-diacylglycerol + 0.000534652 N-Acetyl-glucosamino-lipoteichoic acid + 0.0020598 Alanyl-glycerol teichoic acid + 0.226982 L-Alanine + 0.00159065 Alanyl-lipoteichoic acid + 0.0116446 AMP + 0.152834 L-Arginine + 0.193377 L-Asparagine + 0.203566 L-Aspartate + 63.2637 ATP + 0.00431379 Calcium + 0.000648365 CDP + 0.000398994 Cardiolipin + 0.00255888 CMP + 0.0240139 CTP + 0.041074 L-Cysteine + 0.0151968 DATP + 0.00837187 DCTP + 0.0096623 3-D-Diglucosyl-1,2-diacylglycerol + 0.00837187 DGTP + 0.0151968 DTTP + 0.00463797 Fe3+ + 0.000492757 GDP + 0.0907475 L-Glutamine + 0.267038 L-Glutamate + 0.00059849 Glucosyl-lipoteichoic acid + 0.23869 Glycine + 0.00315837 Glycerol teichoic acid + 0.00158899 Glucosyl-glycerol teichoic acid + 0.00131834 GMP + 0.0236155 GTP + 63.2637 H2O + 0.0505986 L-Histidine + 0.297231 L-Isoleucine + 0.950719 K+ + 0.304048 L-Leucine + 0.00128476 Lipoteichoic acid + 0.283396 L-Lysine + 0.00190187 Lysyl-phosphotidylglycerol + 0.0880418 L-Methionine + 0.136965 Mg2+ + 0.00272679 Minor teichoic acid + 0.0403931 NAD+ + 0.0233411 NADP+ + 0.000523014 NADPH + 0.0890817 Peptidoglycan subunit + 0.0491959 Phosphatidylethanolamine + 0.015461 Phosphatidylglycerol(1-) + 0.149325 L-Phenylalanine + 0.1239 L-Proline + 0.214473 L-Serine + 0.00580536 3-D-Triglucosyl-1,2-diacylglycerol + 0.181494 L-Threonine + 0.0331727 L-Tryptophan + 0.149596 L-Tyrosine + 0.0354243 UTP + 0.251075 L-Valine => 63.2637 ADP + 63.2637 H+ + 63.2637 Phosphate + 0.161831 Diphosphate  (cytosol)
   Genes: CLO1313_RS07070 or CLO1313_RS14510 or CLO1313_RS03210 or CLO1313_RS09150 or CLO1313_RS09045 or CLO1313_RS02665 or CLO1313_RS11155 or CLO1313_RS09915 or CLO1313_RS11090 or CLO1313_RS08010 or CLO1313_RS15440 or CLO1313_RS08090 or CLO1313_RS07205 or CLO1313_RS04370 or CLO1313_RS13955 or CLO1313_RS07470 or CLO1313_RS02020 or CLO1313_RS07515 or CLO1313_RS03220 or CLO1313_RS09910 or CLO1313_RS02025 or CLO1313_RS08560 or CLO1313_RS08595 or CLO1313_RS09145 or CLO1313_RS10235 or CLO1313_RS12825 or CLO1313_RS09890 or CLO1313_RS04360 or CLO1313_RS13380 or CLO1313_RS09185 or CLO1313_RS02085 or CLO1313_RS08380 or CLO1313_RS08095 or CLO1313_RS07080 or CLO1313_RS01785 or (CLO1313_RS00705 or CLO1313_RS00915 or CLO1313_RS01780 or CLO1313_RS01785 or CLO1313_RS02010 or CLO1313_RS02020 or CLO1313_RS02025 or CLO1313_RS02120 or CLO1313_RS02200 or CLO1313_RS02665 or CLO1313_RS03545 or CLO1313_RS06605 or CLO1313_RS06630 or CLO1313_RS07205 or CLO1313_RS07895 or CLO1313_RS08010 or CLO1313_RS08015 or CLO1313_RS08095 or CLO1313_RS09035 or CLO1313_RS09045 or CLO1313_RS09190 or CLO1313_RS09635 or CLO1313_RS09890 or CLO1313_RS09905 or CLO1313_RS09910 or CLO1313_RS09925 or CLO1313_RS10065 or CLO1313_RS10750 or CLO1313_RS11010 or CLO1313_RS11085 or CLO1313_RS11090 or CLO1313_RS11155 or CLO1313_RS11345 or CLO1313_RS12460 or CLO1313_RS12825 or CLO1313_RS13020 or CLO1313_RS13665 or CLO1313_RS14110 or CLO1313_RS14190 or CLO1313_RS14195 or CLO1313_RS14250 or CLO1313_RS14345 or CLO1313_RS14960)

5. C. therm biomass objective function for cellobiose grown cultures  (2% DCW corresponds to cellulase)
   0.00749521 3-D-Glucosyl-1,2-diacylglycerol + 0.000534707 N-Acetyl-glucosamino-lipoteichoic acid + 0.00206002 Alanyl-glycerol teichoic acid + 0.225782 L-Alanine + 0.00159082 Alanyl-lipoteichoic acid + 0.0116458 AMP + 0.15456 L-Arginine + 0.190957 L-Asparagine + 0.201548 L-Aspartate + 32.5646 ATP + 0.00431423 Calcium + 0.000648432 CDP + 0.000399035 Cardiolipin + 0.00255914 CMP + 0.0240164 CTP + 0.0414843 L-Cysteine + 0.0151983 DATP + 0.00837274 DCTP + 0.0096633 3-D-Diglucosyl-1,2-diacylglycerol + 0.00837274 DGTP + 0.0151983 DTTP + 0.00463845 Fe3+ + 0.000492808 GDP + 0.0909232 L-Glutamine + 0.269717 L-Glutamate + 0.000598553 Glucosyl-lipoteichoic acid + 0.236511 Glycine + 0.0031587 Glycerol teichoic acid + 0.00158916 Glucosyl-glycerol teichoic acid + 0.00131848 GMP + 0.023618 GTP + 32.5218 H2O + 0.0505951 L-Histidine + 0.300333 L-Isoleucine + 0.950817 K+ + 0.306346 L-Leucine + 0.00128489 Lipoteichoic acid + 0.286551 L-Lysine + 0.00190207 Lysyl-phosphotidylglycerol + 0.0888421 L-Methionine + 0.136979 Mg2+ + 0.00272707 Minor teichoic acid + 0.0403973 NAD+ + 0.0233436 NADP+ + 0.000523068 NADPH + 0.0890909 Peptidoglycan subunit + 0.049201 Phosphatidylethanolamine + 0.0154626 Phosphatidylglycerol(1-) + 0.150028 L-Phenylalanine + 0.120013 L-Proline + 0.213942 L-Serine + 0.00580596 3-D-Triglucosyl-1,2-diacylglycerol + 0.178517 L-Threonine + 0.031356 L-Tryptophan + 0.149612 L-Tyrosine + 0.035428 UTP + 0.251773 L-Valine => 32.5154 ADP + 11.8135 H+ + 32.5024 Phosphate + 0.161848 Diphosphate  (cytosol) Closed in the default model.

6. Glycerol Teichoic Acid Synthesis
   45 CDP-glycerol + UDP-N-acetyl-D-glucosamine + UDP-N-acetyl-D-mannosamine => CMP + Glycerol teichoic acid + H+ + UDP + UMP  (cytosol)

7. Alanyl Teichoic Acid Synthesis
   45 D-Alanine + 45 ATP + 45 CDP-glycerol + 45 H2O + UDP-N-acetyl-D-glucosamine + UDP-N-acetyl-D-mannosamine => Alanyl-glycerol teichoic acid + 45 AMP + 45 CMP + 90 H+ + 45 Diphosphate + UDP + UMP  (cytosol)

8. Glucosyl Teichoic Acid Synthesis
   45 CDP-glycerol + 45 H2O + UDP-N-acetyl-D-glucosamine + UDP-N-acetyl-D-mannosamine + 45 UDPglucose => 45 CMP + Glucosyl-glycerol teichoic acid + 90 H+ + UDP + UMP  (cytosol)

9. GTP 7,8-8,9-dihydrolase Folate biosynthesis EC:3.5.4.16
   GTP + H2O => Formamidopyrimidine nucleoside triphosphate  (cytosol)
   Genes: folE [CLO1313_RS14615]

10. Formamidopyrimidine nucleoside triphosphate 7,8-8,9-dihydrolase Folate biosynthesis EC:3.5.4.16
   Formamidopyrimidine nucleoside triphosphate + H2O => 2,5-Diaminopyrimidine nucleoside triphosphate + Formate + H+  (cytosol)
   Genes: folE [CLO1313_RS14615]

11. 2,5-Diaminopyrimidine nucleoside triphosphate mutase
   2,5-Diaminopyrimidine nucleoside triphosphate <=> 2,5-Diamino-6-(5-triphosphoryl-3,4-trihydroxy-2-oxopentyl)- amino-4-oxopyrimidine  (cytosol)
   Genes: folE [CLO1313_RS14615]

12. D-4-Hydroxy-2-oxoglutarate glyoxylate-lyase
   D-4-Hydroxy-2-oxoglutarate <=> Glyoxylate + Pyruvate  (cytosol)
   Genes: CLO1313_RS07685 or CLO1313_RS08660

13. Alanine glyoxylate aminotransferase
   L-Alanine + Glyoxylate <=> Glycine + Pyruvate  (cytosol)
   Genes: CLO1313_RS09935

14. 5,10-methylenetetrahydromethanopterin:glycine hydroxymethyltransferase
   5,6,7,8-tetrahydromethanopterin + L-Serine <=> Glycine + H2O + 5,10-Methylenetetrahydromethanopterin  (cytosol)
   Genes: CLO1313_RS05865

15. L-Aspartate-4-semialdehyde hydro-lyase (adding pyruvate and cyclizing)
   L-Aspartate 4-semialdehyde + Pyruvate => 2,3-Dihydrodipicolinate + 2 H2O + H+  (cytosol)
   Genes: CLO1313_RS06370

16. Dihydrodipicolinate reductase (NADPH)
   NADP+ + 2,3,4,5-Tetrahydrodipicolinate <=> 2,3-Dihydrodipicolinate + H+ + NADPH  (cytosol)
   Genes: CLO1313_RS06365 or dapB [CLO1313_RS05540]

17. 2-Acetolactate pyruvate-lyase (carboxylating)
   2-(alpha-Hydroxyethyl)thiamine diphosphate + Pyruvate => 2-Acetolactate + Thiamine diphosphate  (cytosol)
   Genes: ilvB [CLO1313_RS00530] or CLO1313_RS00535 or ilvB [CLO1313_RS01575]

18. Uridine triphosphate pyrophosphohydrolase Pyrimidine metabolism EC:3.6.1.19
   H2O + UTP => H+ + Diphosphate + UMP  (cytosol)
   Genes: CLO1313_RS01245 or CLO1313_RS00435 or CLO1313_RS10355

19. Methylmalate oxidoreductase(NAD)
   NAD+ + D-erythro-3-Methylmalate => 2-Oxobutanoate + CO2 + NADH  (cytosol)
   Genes: leuB [CLO1313_RS14645]

20. 2-oxobutanoate:ferredoxin 2-oxidoreductase (CoA-propanoylating)
   2-Oxobutanoate + CoA + 2 Ferredoxin (oxidized form 4:2) => CO2 + 2 Ferredoxin (reduced form 4:2) + H+ + Propanoyl-CoA  (cytosol)
   Genes: porA [CLO1313_RS00125] or porA [CLO1313_RS01945] or CLO1313_RS00130 or CLO1313_RS01950 or CLO1313_RS00120 or CLO1313_RS00115 or (CLO1313_RS01940 and CLO1313_RS01935)

21. 4-hydroxy-3-methylbut-2-en-1-yl-diphosphate:oxidized ferredoxin oxidoreductase
   2-C-methyl-D-erythritol 2,4-cyclodiphosphate + 2 Ferredoxin (reduced form 4:2) + H+ => 2 Ferredoxin (oxidized form 4:2) + 1-hydroxy-2-methyl-2-(E)-butenyl 4-diphosphate + H2O  (cytosol)
   Genes: CLO1313_RS06195

22. 2-oxoglutarate:ferredoxin oxidoreductase (decarboxylating)
   2-Oxoglutarate + CoA + 2 Ferredoxin (oxidized form 4:2) => CO2 + 2 Ferredoxin (reduced form 4:2) + H+ + Succinyl-CoA  (cytosol)
   Genes: CLO1313_RS06865 or CLO1313_RS06855 or CLO1313_RS06870

23. Bifurcating Hydrogenase
   2 Ferredoxin (reduced form 4:2) + 3 H+ + NADH <=> 2 Ferredoxin (oxidized form 4:2) + 2 Hydrogen + NAD+  (cytosol)
   Genes: (CLO1313_RS07925 and CLO1313_RS11095 and hydE [CLO1313_RS12830] and hydE [CLO1313_RS12830]) and (CLO1313_RS09060 and CLO1313_RS09065 and CLO1313_RS09070)

24. isopentenyl-diphosphate:NAD(P)+ oxidoreductase
   1-hydroxy-2-methyl-2-(E)-butenyl 4-diphosphate + H+ + NADPH => H2O + Isopentenyl diphosphate + NADP+  (cytosol)
   Genes: CLO1313_RS15600

25. Heptaprenyl pyrophosphate synthase
   Farnesyl diphosphate + 4 Isopentenyl diphosphate => All-trans-Heptaprenyl diphosphate + 4 Diphosphate  (cytosol)
   Genes: CLO1313_RS08450 or CLO1313_RS08455

26. propanoyl-CoA:(2S)-methylmalonyl-CoA malonyltransferase (cyclizing);
   12 H+ + 6 (S)-Methylmalonyl-CoA + 6 NADPH + Propanoyl-CoA => 6-Deoxyerythronolide B + 6 CO2 + 7 CoA + H2O + 6 NADP+  (cytosol)
   Genes: CLO1313_RS10625

27. Propanoyl-CoA reductase (NADH)
   H+ + NADH + Propanoyl-CoA => CoA + NAD+ + Propanal  (cytosol)
   Genes: CLO1313_RS09095 or CLO1313_RS14795

28. Aldehyde dehydrogenase propanal NAD
   H+ + NADH + Propanal => NAD+ + 1-Propanol  (cytosol)
   Genes: CLO1313_RS09095

29. Aldehyde dehydrogenase propanal NADP
   H+ + NADPH + Propanal => NADP+ + 1-Propanol  (cytosol)
   Genes: CLO1313_RS09095

30. Propanoyl-CoA reductase (NADPH)
   H+ + NADPH + Propanoyl-CoA => CoA + NADP+ + Propanal  (cytosol)
   Genes: CLO1313_RS09095 or CLO1313_RS14795

31. delta2-isopentenyl-diphosphate:tRNA isopentenyltransferase
   Dimethylallyl diphosphate + tRNA <=> tRNA containing 6-isopentenyladenosine + Diphosphate  (cytosol)
   Genes: CLO1313_RS07320

32. Nalpha-(beta-alanyl)-L-histidine hydrolase
   L-Carnosine + H2O <=> Beta-Alanine + L-Histidine  (cytosol)
   Genes: CLO1313_RS03625

33. UDP-glucuronate 5-epimerase
   UDP-D-glucuronate <=> UDP-L-iduronate  (cytosol)
   Genes: CLO1313_RS10115 or CLO1313_RS04570

34. 2-Dehydro-3-deoxy-D-gluconate:NAD+ 5-oxidoreductase
   2-Dehydro-3-deoxy-D-gluconate + NAD+ <=> 4S 4 6 Dihydroxy 2 5 dioxohexanoate + H+ + NADH  (cytosol)
   Genes: CLO1313_RS04200

35. CDP-diacylglycerol:sn-glycerol-3-phosphate 3-phosphatidyltransferase
   CDP-diacylglycerol + Glycerol 3-phosphate => CMP + H+ + Phosphatidylglycerophosphate  (cytosol)
   Genes: pgsA [CLO1313_RS06480]

36. Phosphatidylglycerophosphatase
   H2O + Phosphatidylglycerophosphate => Phosphatidylglycerol(1-) + Phosphate  (cytosol)

37. CDP-diacylglycerol:phosphatidylglycerol 3-phosphatidyltransferase
   CDP-diacylglycerol + Phosphatidylglycerol(1-) => Cardiolipin + CMP  (cytosol)
   Genes: cls [CLO1313_RS04380]

38. cardiolipin synthase
   H+ + 2 Phosphatidylglycerol(1-) => Cardiolipin + Glycerol  (cytosol)
   Genes: cls [CLO1313_RS04380]

39. S-Adenosyl-L-methionine:caffeoyl-CoA 3-O-methyltransferase
   S-Adenosyl-L-methionine + Caffeoyl-CoA <=> S-Adenosyl-L-homocysteine + Feruloyl-CoA + H+  (cytosol)
   Genes: CLO1313_RS06135

40. S-adenosyl-L-methionine:caffeoyl-CoA 3-O-methyltransferase
   5-Hydroxyferuloyl-CoA + S-Adenosyl-L-methionine <=> S-Adenosyl-L-homocysteine + H+ + Sinapoyl-CoA  (cytosol)
   Genes: CLO1313_RS06135

41. (R)-3-Hydroxybutanoyl-CoA:NADP+ oxidoreductase
   3-Hydroxybutanoyl-CoA + NADP+ <=> Acetoacetyl-CoA + H+ + NADPH  (cytosol)
   Genes: fabG [CLO1313_RS06515]

42. PPi:D-fructose-6-phosphate 6-phosphotransferase
   D-Fructose 6-phosphate + Diphosphate => Beta-D-Fructose 1,6-bisphosphate + H+ + Phosphate  (cytosol)
   Genes: pfkA [CLO1313_RS05090] or CLO1313_RS09485 or CLO1313_RS05115 or CLO1313_RS05100

43. meso-2,6-diaminoheptanedioate:NADP+ oxidoreductase (deaminating)
   L-2-Amino-6-oxoheptanedioate + H+ + NADPH + Ammonia => Meso-2,6-Diaminoheptanedioate + H2O + NADP+  (cytosol)
   Genes: CLO1313_RS06575

44. (R,R)-Butane-2,3-diol:NAD+ oxidoreductase
   R Acetoin + H+ + NADH => (R,R)-Butane-2,3-diol + NAD+  (cytosol)

45. Nicotinate nucleotide adenylyltransferase
   ATP + H+ + Nicotinate D-ribonucleotide => Deamino-NAD+ + Diphosphate  (cytosol)
   Genes: CLO1313_RS05180

46. L-Histidinol:NAD+ oxidoreductase
   L-Histidinol + NAD+ => H+ + L-Histidinal + NADH  (cytosol)
   Genes: hisD [CLO1313_RS02135]

47. L-histidinal:NAD+ oxidoreductase
   H2O + L-Histidinal + NAD+ => 2 H+ + L-Histidine + NADH  (cytosol)
   Genes: hisD [CLO1313_RS02135]

48. Cephalosporin-C acetylhdrolase
   Cephalosporin C + H2O => Acetate + Deacetylcephalosporin C + H+  (cytosol)
   Genes: CLO1313_RS03130

49. acetyl-CoA:deacetylcephalosporin-C O-acetyltransferase
   Cephalosporin C + CoA <=> Acetyl-CoA + Deacetylcephalosporin C  (cytosol)

50. acetyl adenylate:CoA acetyltransferase
   Acetyl-CoA + AMP + H+ => Acetyl adenylate + CoA  (cytosol)
   Genes: CLO1313_RS08515

51. ATP:acetate adenylyltransferase
   Acetyl adenylate + Diphosphate => Acetate + ATP + H+  (cytosol)
   Genes: CLO1313_RS08515

52. 3-hydroxypropionyl-CoA synthetase (ADP-forming)
   3-Hydroxypropanoate + ATP + CoA => 3-Hydroxypropionyl-CoA + ADP + Phosphate  (cytosol)
   Genes: CLO1313_RS10635 or CLO1313_RS10090 or CLO1313_RS03505 or CLO1313_RS13085

53. UDP-N-acetylmuramate:NAD+ oxidoreductase
   H+ + NADH + UDP-N-acetyl-3-O-(1-carboxyvinyl)-D-glucosamine => NAD+ + UDP-N-acetylmuramate  (cytosol)
   Genes: CLO1313_RS10735

54. Phosphofructokinase (tagatose, UTP)
   D-Tagatose 6-phosphate + UTP => H+ + D-Tagatose 1,6-biphosphate + UDP  (cytosol)
   Genes: pfkA [CLO1313_RS05090] or CLO1313_RS09485

55. Phosphofructokinase (tagatose, ITP)
   ITP + D-Tagatose 6-phosphate => H+ + IDP + D-Tagatose 1,6-biphosphate  (cytosol)
   Genes: pfkA [CLO1313_RS05090] or CLO1313_RS09485

56. 4-Trimethylammoniobutanal:NAD+ 1-oxidoreductase
   4-Trimethylammoniobutanal + H2O + NAD+ => Gamma-butyrobetaine + 2 H+ + NADH  (cytosol)
   Genes: CLO1313_RS14795

57. beta-D-Galactosyl-1,4-beta-D-glucosylceramide galactohydrolase
   beta-D-Galactosyl-1,4-beta-D-glucosylceramide + H2O <=> D-Galactose + D-glucosyl-N-acylsphingosine  (cytosol)
   Genes: CLO1313_RS14535

58. CDP 4 dehydro 6 deoxyglucose reductase (NADP)
   CDP-4-dehydro-6-deoxy-D-glucose + H+ + NADPH => CDP-4-dehydro-3,6-dideoxy-D-glucose + H2O + NADP+  (cytosol)
   Genes: CLO1313_RS00755

59. Hydrogen selenide:NADP+ oxidoreductase
   4 H+ + 3 NADPH + Selenite => 3 H2O + 3 NADP+ + Selenide  (cytosol)
   Genes: trxB [CLO1313_RS13290] or CLO1313_RS13385 or CLO1313_RS13285

60. S-adenosyl-L-methionine:hydrogen-selenide Se-methyltransferase
   S-Adenosyl-L-methionine + Selenide => S-Adenosyl-L-homocysteine + Methaneselenol  (cytosol)

61. (R)-2-Methylmalate hydro-lyase
   Citramalate <=> Citraconate + H2O  (cytosol)
   Genes: leuC [CLO1313_RS14655] or leuD [CLO1313_RS14650]

62. 2-hydroxyglutaryl-CoA dehydratase
   Glutaconyl-1-CoA + H2O <=> 2-Hydroxyglutaryl-CoA  (cytosol)
   Genes: CLO1313_RS15230 or CLO1313_RS01215 or CLO1313_RS14765 or CLO1313_RS03370

63. N-Acetylmuramoyl-Ala amidohydrolase
   N-Acetylmuramoyl-Ala + H2O => N-Acetylmuramate + L-Alanine  (cytosol)
   Genes: CLO1313_RS12060 or CLO1313_RS05990 or cwlD [CLO1313_RS12550] or CLO1313_RS06095 or CLO1313_RS10375 or sleB [CLO1313_RS13325] or sleB [CLO1313_RS00245]

64. CTP:N-glycoloylneuraminate cytidylyltransferase
   CTP + N-Glycoloyl-neuraminate => CMP-N-glycoloylneuraminate + Diphosphate  (cytosol)
   Genes: CLO1313_RS01160

65. 2-Amino-4-hydroxy-6-(erythro-1,2,3-trihydroxypropyl) dihydropteridine triphosphate 7,8-8,9-dihydrolase Folate biosynthesis EC:3.5.4.16
   2-Amino-4-hydroxy-6-(erythro-1,2,3-trihydroxypropyl)dihydropteridine triphosphate + H2O => 2,5-Diamino-6-(5-triphosphoryl-3,4-trihydroxy-2-oxopentyl)- amino-4-oxopyrimidine  (cytosol)
   Genes: folE [CLO1313_RS14615]

66. 3-Ketolactose galactohydrolase
   H2O + 3-Ketolactose <=> D-Glucose + 3-Keto-beta-D-galactose  (cytosol)
   Genes: CLO1313_RS14535

67. ATP:beta-D-glucose 6-phosphotransferase
   D-Glucose + GTP => D-Glucose 6-phosphate + GDP + H+  (cytosol)
   Genes: CLO1313_RS02480 or CLO1313_RS09260

68. 5-Hydroxyindoleacetaldehyde:NAD+ oxidoreductase
   5-Hydroxyindoleacetaldehyde + H2O + NAD+ <=> 5-Hydroxyindoleacetate + 2 H+ + NADH  (cytosol)
   Genes: CLO1313_RS14795

69. ATP:adenylylsulfate 3-phosphotransferase
   Adenylylselenate + ATP => 3'-Phosphoadenylylselenate + ADP + H+  (cytosol)
   Genes: CLO1313_RS00635

70. O-phosphorylhomoserine:selenocysteine Se-(3-amino-3-carboxypropyl)transferase
   O-Phosphorylhomoserine + Selenocysteine => Phosphate + Selenocystathionine  (cytosol)
   Genes: CLO1313_RS11800 or CLO1313_RS01965

71. Hexadecanoyl-[acyl-carrier protein]:malonyl-CoA C-acyltransferase(decarboxylating, oxoacyl- and enoyl-reducing)
   Hexadecanoyl-[acp] + NAD+ <=> H+ + NADH + Trans-Hexadec-2-enoyl-[acyl-carrier protein]  (cytosol)
   Genes: CLO1313_RS03725

72. Monoacyl Glyceride synthesis
   0.022 Branched-C13 Fatty Acid + 0.133 Branched-C17 Fatty Acid + 0.051 Decanoyl-[acp] + Glycerol 3-phosphate + 0.552 Hexadecanoyl-[acp] + 0.062 Octadecanoyl-[acyl-carrier protein] + 0.054 Tetradecanoyl-[acp] + 0.125 Trans-Hexadec-2-enoyl-[acyl-carrier protein] <=> 1 Acyl sn glycerol 3 phosphate C1920H3622O700P100 + 0.844 Acyl carrier protein + 8.88178e-16 H2O  (cytosol)

73. Diacyl Glyceride synthesis
   1 Acyl sn glycerol 3 phosphate C1920H3622O700P100 + 0.022 Branched-C13 Fatty Acid + 0.133 Branched-C17 Fatty Acid + 0.051 Decanoyl-[acp] + 0.552 Hexadecanoyl-[acp] + 0.062 Octadecanoyl-[acyl-carrier protein] + 0.054 Tetradecanoyl-[acp] + 0.125 Trans-Hexadec-2-enoyl-[acyl-carrier protein] <=> 0.844 Acyl carrier protein + 1.33227e-15 H2O + Phosphatidate (generic)  (cytosol)

74. Acyl-[acyl-carrier-protein] synthetase (3-Methylbutanoyl-CoA)
   Acyl carrier protein + Isovaleryl-CoA <=> 3-Methylbutanoyl-[acp] + CoA  (cytosol)

75. 3-Methylcrotonyl-[acp] reductase
   3-Methylcrotonyl-[acp] + H+ + NADH <=> 3-Methylbutanoyl-[acp] + NAD+  (cytosol)

76. Branched chain C13 fatty acid synthesis
   3-Methylbutanoyl-[acp] + 11 H+ + 4 Malonyl-[acyl-carrier protein] + 8 NADPH <=> 5 Acyl carrier protein + Branched-C13 Fatty Acid + 4 CO2 + 3 H2O + 8 NADP+  (cytosol)

77. 3-Methylcrotonyl-CoA: ACP transacylase
   3-Methylbut-2-enoyl-CoA + Acyl carrier protein <=> 3-Methylcrotonyl-[acp] + CoA  (cytosol)

78. Branched chain C17 fatty acid synthesis
   3-Methylbutanoyl-[acp] + 17 H+ + 6 Malonyl-[acyl-carrier protein] + 12 NADPH <=> 7 Acyl carrier protein + Branched-C17 Fatty Acid + 6 CO2 + 5 H2O + 12 NADP+  (cytosol)

79. DAGP Phosphatase
   H2O + Phosphatidate (generic) => Diacylglycerol + Phosphate  (cytosol)

80. UDPglucose:1,2-diacylglycerol 3-D-glucosyltransferase
   Diacylglycerol + UDPglucose => 3-D-Glucosyl-1,2-diacylglycerol + H+ + UDP  (cytosol)
   Genes: CLO1313_RS03770

81. Glucosyl DAG synthesis
   Diacylglycerol + 2 UDPglucose <=> 3-D-Diglucosyl-1,2-diacylglycerol + 2 H+ + 2 UDP  (cytosol)

82. Glucosyl-lipoteichoic acid synthesis
   24 CDP-glycerol + 3-D-Diglucosyl-1,2-diacylglycerol + 24 UDPglucose => 24 CMP + Glucosyl-lipoteichoic acid + 48 H+ + 24 UDP  (cytosol)
   Genes: CLO1313_RS10430 or CLO1313_RS10995

83. Alanyl-lipoteichoic acid synthesis
   24 D-Alanine + 24 ATP + 24 CDP-glycerol + 3-D-Diglucosyl-1,2-diacylglycerol + 24 H2O => Alanyl-lipoteichoic acid + 24 AMP + 24 CMP + 48 H+ + 24 Diphosphate  (cytosol)
   Genes: CLO1313_RS10430 or CLO1313_RS10995

84. Lipoteichoic acid synthesis
   24 CDP-glycerol + 3-D-Diglucosyl-1,2-diacylglycerol => 24 CMP + 24 H+ + Lipoteichoic acid  (cytosol)
   Genes: CLO1313_RS10430 or CLO1313_RS10995

85. Glucosyl DAG synthesis
   Diacylglycerol + 3 UDPglucose <=> 3 H+ + 3-D-Triglucosyl-1,2-diacylglycerol + 3 UDP  (cytosol)

86. R05078
   Parapyruvate <=> H2O + 4-Methylene-2-oxoglutarate  (cytosol)
   Genes: CLO1313_RS15230 or CLO1313_RS01215 or CLO1313_RS14765

87. 4-sulfomuconolactone sulfohydrolase
   H2O + 4-Sulfolactone <=> H+ + 2-Maleylacetate + Sulfite  (cytosol)
   Genes: CLO1313_RS05460

88. hydrogen-sulfide:NADP+ oxidoreductase
   4 H+ + 3 NADPH + Sulfite => 3 H2O + Hydrogen sulfide + 3 NADP+  (cytosol)
   Genes: CLO1313_RS13285 or trxB [CLO1313_RS13290] or CLO1313_RS13385

89. Enoyl CoA hydratase bacterial
   6-Carboxyhex-2-enoyl-CoA + H2O <=> 3-Hydroxypimelyl-CoA  (cytosol)
   Genes: CLO1313_RS15230 or CLO1313_RS01215 or CLO1313_RS14765

90. rxn03881
   6-Hydroxycyclohex-1-ene-1-carboxyl-CoA + H2O <=> 2,6-Dihydroxycyclohexane-1-carboxyl-CoA  (cytosol)
   Genes: CLO1313_RS15230 or CLO1313_RS01215 or CLO1313_RS14765

91. perillic acid:CoA ligase (ADP-forming)
   ATP + CoA + Perillic acid => ADP + Perillyl-CoA + Phosphate  (cytosol)
   Genes: CLO1313_RS10635 or CLO1313_RS10090 or CLO1313_RS03505 or CLO1313_RS13085

92. 2-hydroxy-4-isopropenylcyclohexane-1-carboxyl-CoA hydro-lyase
   H2O + Perillyl-CoA <=> 2-Hydroxy-4-isopropenylcyclohexane-1-carboxyl-CoA  (cytosol)
   Genes: CLO1313_RS15230 or CLO1313_RS01215 or CLO1313_RS14765

93. (3R)-3-isopropenyl-6-oxoheptanoate:CoA ligase (ADP-forming)
   (3R)-3-Isopropenyl-6-oxoheptanoate + ATP + CoA => (3R)-3-Isopropenyl-6-oxoheptanoyl-CoA + ADP + Phosphate  (cytosol)
   Genes: CLO1313_RS10635 or CLO1313_RS10090 or CLO1313_RS03505 or CLO1313_RS13085

94. cis-2-Methyl-5-isopropylhexa-2,5-dienoate-CoA ligase
   ATP + cis-2-Methyl-5-isopropylhexa-2,5-dienoic acid + CoA => AMP + cis-2-Methyl-5-isopropylhexa-2,5-dienoyl-CoA + Diphosphate  (cytosol)
   Genes: CLO1313_RS10635 or CLO1313_RS10090 or CLO1313_RS03505 or CLO1313_RS13085

95. trans-2-Methyl-5-isopropylhexa-2,5-dienoate-CoA ligase
   ATP + CoA + trans-2-Methyl-5-isopropylhexa-2,5-dienoic acid => AMP + Diphosphate + trans-2-Methyl-5-isopropylhexa-2,5-dienoyl-CoA  (cytosol)
   Genes: CLO1313_RS10635 or CLO1313_RS10090 or CLO1313_RS03505 or CLO1313_RS13085

96. (3R)-3-isopropenyl-6-oxoheptanoate:CoA ligase (AMP-forming)
   (3R)-3-Isopropenyl-6-oxoheptanoate + ATP + CoA => (3R)-3-Isopropenyl-6-oxoheptanoyl-CoA + AMP + Diphosphate  (cytosol)
   Genes: CLO1313_RS10635 or CLO1313_RS10090 or CLO1313_RS03505 or CLO1313_RS13085

97. Ecgonine methyl esterase
   Ecgonine methyl ester + H2O => Ecgonine + H+ + Methanol  (cytosol)
   Genes: CLO1313_RS05460

98. Pseudoecgonyl-CoA synthase
   ATP + CoA + H+ + Pseudoecgonine => AMP + Pseudoecgonyl-CoA + Diphosphate  (cytosol)
   Genes: CLO1313_RS10635 or CLO1313_RS10090 or CLO1313_RS03505 or CLO1313_RS13085

99. L-quinate:NADP+ 3-oxidoreductase
   3-Dehydroquinate + H+ + NADPH => NADP+ + Quinate  (cytosol)
   Genes: CLO1313_RS06920

100. shikimate:NAD+ 3-oxidoreductase
   3-Dehydroshikimate + H+ + NADH => NAD+ + Shikimate  (cytosol)
   Genes: CLO1313_RS06920

101. 1,2-bis(4-hydroxyphenyl)-2-proponol reductase
   1,2-Bis(4-hydroxyphenyl)-2-propanol <=> 4,4'-Dihydroxy-alpha-methylstilbene + H2O  (cytosol)
   Genes: CLO1313_RS15230 or CLO1313_RS01215 or CLO1313_RS14765

102. UDP-N-acetyl-D-galactosamine dehydrogenase
   H2O + 2 NAD+ + UDP-N-acetyl-D-galactosamine <=> 3 H+ + 2 NADH + UDP-N-acetyl-D-galactosaminuronic acid  (cytosol)
   Genes: CLO1313_RS15260

103. Naphthyl-2-hydroxymethylsuccinyl-CoA hydratase
   H2O + Naphthyl-2-methylene-succinyl-CoA <=> Naphthyl-2-hydroxymethyl-succinyl CoA  (cytosol)
   Genes: CLO1313_RS15230 or CLO1313_RS01215 or CLO1313_RS14765

104. 2-hydroxy-3-methylbenzalpyruvate hydratase-aldolase
   2-Hydroxy-3-methylbenzalpyruvate + H2O => 3-Methylsalicylaldehyde + Pyruvate  (cytosol)
   Genes: CLO1313_RS15230 or CLO1313_RS01215 or CLO1313_RS14765

105. 1-hydroxymethylnaphthalene:NAD+ oxidoreductase
   1-Hydroxymethylnaphthalene + NAD+ <=> 1-Naphthaldehyde + H+ + NADH  (cytosol)
   Genes: CLO1313_RS09095

106. 2-hydroxy-3-carboxy-benzalpyruvate hydratase-aldolase
   2-Hydroxy-3-carboxybenzalpyruvate + H2O => 3-Formylsalicylic acid + Pyruvate  (cytosol)
   Genes: CLO1313_RS15230 or CLO1313_RS01215 or CLO1313_RS14765

107. (2-naphthyl)methanol:NAD+ oxidoreductase
   NAD+ + (2-Naphthyl)methanol <=> 2-Naphthaldehyde + H+ + NADH  (cytosol)
   Genes: CLO1313_RS09095

108. 2-hydroxy-4-hydroxymethylbenzalpyruvate hydratase-aldolase
   2-Hydroxy-4-hydroxymethylbenzalpyruvate + H2O => 4-Hydroxymethylsalicylaldehyde + Pyruvate  (cytosol)
   Genes: CLO1313_RS15230 or CLO1313_RS01215 or CLO1313_RS14765

109. (3S)-3-hydroxyacyl-CoA hydro-lyase
   5-Carboxy-2-pentenoyl-CoA + H2O <=> (3S)-3-Hydroxyadipyl-CoA  (cytosol)
   Genes: CLO1313_RS11745

110. Adipate-CoA ligase
   Adipate + ATP + CoA => Adipyl-CoA + AMP + Diphosphate  (cytosol)
   Genes: CLO1313_RS10635 or CLO1313_RS10090 or CLO1313_RS03505 or CLO1313_RS13085

111. fatty acid synthase
   H+ + Hexadecanoyl-[acp] + Malonyl-[acyl-carrier protein] => 3-Oxostearoyl-[acp] + Acyl carrier protein + CO2  (cytosol)
   Genes: fabF [CLO1313_RS06525] or CLO1313_RS10625 or CLO1313_RS06505 or CLO1313_RS10640 or CLO1313_RS10650

112. 3-oxoacyl-[acyl-carrier protein] reductase
   3-Oxostearoyl-[acp] + H+ + NADPH <=> (R)-3-Hydroxyoctadecanoyl-[acyl-carrier protein] + NADP+  (cytosol)
   Genes: fabG [CLO1313_RS06515] or CLO1313_RS11540

113. fatty acid synthase octadecanoylACP
   H+ + NADH + Trans-octadec-2-enoyl-[acyl-carrier protein] <=> NAD+ + Octadecanoyl-[acyl-carrier protein]  (cytosol)
   Genes: CLO1313_RS03725

114. cyclopropanecarboxylate:CoA ligase
   ATP + CoA + Cyclopropanecarboxylate => ADP + Cyclopropanecarboxyl-CoA + Phosphate  (cytosol)
   Genes: CLO1313_RS10635 or CLO1313_RS10090 or CLO1313_RS03505 or CLO1313_RS13085

115. GTP:GTP guanylyltransferase
   2 GTP <=> 3',5'-Cyclic diGMP + 2 Diphosphate  (cytosol)
   Genes: CLO1313_RS04985 or CLO1313_RS14485 or CLO1313_RS07105 or CLO1313_RS12555 or CLO1313_RS06790 or CLO1313_RS09895 or CLO1313_RS10590 or CLO1313_RS10655

116. 3-hydroxy-5-methylhex-4-enoyl-CoA hydro-lyase
   (2E)-5-Methylhexa-2,4-dienoyl-CoA + H2O <=> 3-Hydroxy-5-methylhex-4-enoyl-CoA  (cytosol)
   Genes: CLO1313_RS11745

117. 5-fluorouracil phosphoribosyltransferase
   5-Fluorouridine + ATP => 5-Fluorouridine monophosphate + ADP + H+  (cytosol)
   Genes: CLO1313_RS09560

118. D-ribose pyranase
   beta-D-Ribopyranose <=> beta-D-Ribofuranose  (cytosol)
   Genes: CLO1313_RS09235

119. 4-hydroxyphenyl-4-hydroxybenzoate hydrolase
   4-Hydroxyphenyl-4-hydroxybenzoate + H2O <=> 4-Hydroxybenzoate + H+ + Hydroquinone  (cytosol)
   Genes: CLO1313_RS05460

120. 5-methyltetrahydropteroyltri-L-glutamate:L-selenohomocysteine Se-methyltransferase
   5 Methyltetrahydropteroyltri L glutamate C25H36N8O12 + Selenohomocysteine => Tetrahydropteroyltri L glutamate + Selenomethionine  (cytosol)
   Genes: CLO1313_RS07980

121. Selenomethionine-tRNA ligase
   ATP + Selenomethionine + TRNA(Met) => AMP + H+ + Diphosphate + Selenomethionyl-tRNA(Met)  (cytosol)
   Genes: CLO1313_RS13995

122. methaneselenol:NADP+ oxidoreductase
   3 H+ + Methylselenic acid + 2 NADPH => 2 H2O + Methaneselenol + 2 NADP+  (cytosol)
   Genes: trxB [CLO1313_RS13290] or CLO1313_RS13385 or CLO1313_RS13285

123. CTP,CTP,ATP:tRNA cytidylyl,cytidylyl,adenylyltransferase
   ATP + 2 CTP + tRNA precursor => 3 Diphosphate + tRNA with a 3' CCA end  (cytosol)
   Genes: CLO1313_RS04405 or CLO1313_RS07765

124. CTP:tRNA cytidylyltransferase
   CTP + tRNA precursor => Diphosphate + tRNA with a 3' cytidine  (cytosol)
   Genes: CLO1313_RS04405 or CLO1313_RS07765

125. CTP:tRNA cytidylyltransferase
   CTP + tRNA with a 3' cytidine => 6 H2O + Diphosphate + tRNA with a 3' CC end  (cytosol)
   Genes: CLO1313_RS04405 or CLO1313_RS07765

126. ATP:tRNA adenylyltransferase
   ATP + 6 H2O + tRNA with a 3' CC end => Diphosphate + tRNA with a 3' CCA end  (cytosol)
   Genes: CLO1313_RS04405 or CLO1313_RS07765

127. meso-2,3-butanediol:NAD+ oxidoreductase
   R Acetoin + H+ + NADH => meso-2,3-Butanediol + NAD+  (cytosol)

128. GTP dependent Phosphoglycerate kinase
   3-Phospho-D-glyceroyl phosphate + GDP => 3-Phospho-D-glycerate + GTP  (cytosol)
   Genes: pgk [CLO1313_RS10610]

129. Fe2+:NAD+ oxidoreductase;
   2 Fe3+ + NADH => 2 Fe2+ + H+ + NAD+  (cytosol)

130. L-phenylalanine ammonia-lyase (trans-cinnamate-forming)
   L-Phenylalanine => Trans-Cinnamate + Ammonia  (cytosol)

131. phenylpropanoate:NAD+ delta2-oxidoreductase
   Trans-Cinnamate + H+ + NADH <=> NAD+ + Phenylpropanoate  (cytosol)
   Genes: CLO1313_RS02780

132. CYSOR
   2 L-Cysteine + NAD+ <=> L Cystine + H+ + NADH  (cytosol)

133. hexadecanoyl-[acyl-carrier protein] hydrolase
   H2O + Hexadecanoyl-[acp] => Acyl carrier protein + H+ + Hexadecanoate (n-C16:0)  (cytosol)

134. propane-1,2-diol hydro-lyase
   (R)-Propane-1,2-diol => H2O + Propanal  (cytosol)

135. 1-(5-phospho-D-ribosyl)-5-amino-4-imidazolecarboxylate carboxy-lyase
   Aminoimidazole ribotide + CO2 => 5-amino-1-(5-phospho-D-ribosyl)imidazole-4-carboxylate + H+  (cytosol)
   Genes: CLO1313_RS09365 or purE [CLO1313_RS05140]

136. S-Adenosyl-L-methionine:thiol S-methyltransferase
   S-Adenosyl-L-methionine + Selenocysteine => S-Adenosyl-L-homocysteine + H+ + Se-Methyl-L-selenocysteine  (cytosol)

137. Se-methyl-L-selenocysteine methaneselenol-lyase (deaminating; pyruvate-forming)
   H2O + Se-Methyl-L-selenocysteine => Methaneselenol + Ammonia + Pyruvate  (cytosol)
   Genes: CLO1313_RS07920

138. glycyl-tRNA:undecaprenyl-diphospho-N-acetylmuramoyl-(N-acetylglucosamine)-L-alanyl-D-isoglutaminyl-L-lysyl-D-alanyl-D-alanine N6-glycyltransferase
   Glycyl-tRNA(Gly) + Undecaprenyl-diphospho-N-acetylmuramoyl-(N-acetylglucosamine)-L-alanyl-D-isoglutaminyl-L-lysyl-D-alanyl-D-alanine => H+ + TRNA(Gly) + Undecaprenyl-diphospho-N-acetylmuramoyl-(N-acetylglucosamine)-L-alanyl-D-isoglutaminyl-L-lysyl-(glycyl)-D-alanyl-D-alanine  (cytosol)

139. L-alanyl-tRNA:undecaprenyl-diphospho-N-acetylmuramoyl-(N-acetylglucosamine)-L-alanyl-gamma-D-glutamyl-L-lysyl-D-alanyl-D-alanine N6-alanyltransferase
   L-Alanyl-tRNA(Ala) + Undecaprenyl-diphospho-N-acetylmuramoyl-(N-acetylglucosamine)-L-alanyl-gamma-D-glutamyl-L-lysyl-D-alanyl-D-alanine => TRNA(Ala) + Undecaprenyl-diphospho-N-acetylmuramoyl-(N-acetylglucosamine)-L-alanyl-gamma-D-glutamyl-L-lysyl-(L-alanyl)-D-alanyl-D-alanine  (cytosol)

140. CDP-diacylglycerol-serine O-phosphatidyltransferase
   CDP-diacylglycerol + L-Serine <=> CMP + H+ + Phosphatidylserine  (cytosol)

141. Phosphatidylserine decarboxylase
   Phosphatidylserine => CO2 + Phosphatidylethanolamine  (cytosol)

142. Peptidoglycan synthesis
   Undecaprenyl-diphospho-N-acetylmuramoyl-(N-acetylglucosamine)-L-alanyl-D-glutamyl-meso-2,6-diaminopimeloyl-D-alanyl-D-alanine => Di trans poly cis Undecaprenyl diphosphate + H+ + Peptidoglycan subunit  (cytosol)

143. undecaprenyl-diphosphate phosphohydrolase
   Di trans poly cis Undecaprenyl diphosphate + H2O => H+ + Phosphate + di-trans,poly-cis-Undecaprenyl phosphate  (cytosol)
   Genes: CLO1313_RS15125

144. UDPMurAc(oyl-L-Ala-D-gamma-Glu-L-Lys-D-Ala-D-Ala):undecaprenyl-phosphate phospho-N-acetylmuramoyl-pentapeptide-transferase
   UDP-N-acetylmuramoyl-L-alanyl-gamma-D-glutamyl-L-lysyl-D-alanyl-D-alanine + di-trans,poly-cis-Undecaprenyl phosphate => Undecaprenyl-diphospho-N-acetylmuramoyl-L-alanyl-gamma-D-glutamyl-L-lysyl-D-alanyl-D-alanine + UMP  (cytosol)
   Genes: CLO1313_RS06300

145. UDP-N-acetylmuramoyl-L-alanyl-gamma-D-glutamyl-meso-2,6-diaminopimeloyl-D-alanyl-D-alanine:undecaprenyl-phosphate phospho-N-acetylmuramoyl-pentapeptide-transferase
   di-trans,poly-cis-Undecaprenyl phosphate + UDP-N-acetylmuramoyl-L-alanyl-D-glutamyl-meso-2,6-diaminopimeloyl-D-alanyl-D-alanine => Undecaprenyl-diphospho-N-acetylmuramoyl-L-alanyl-D-glutamyl-meso-2,6-diaminopimeloyl-D-alanyl-D-alanine + UMP  (cytosol)
   Genes: CLO1313_RS06300

146. Minor Teichoic Acid Synthesis
   30 H2O + 30 UDP-N-acetyl-D-galactosamine + 30 UDPglucose => 60 H+ + Minor teichoic acid + 30 UDP + 30 UMP  (cytosol)

147. cellodextrin phosphorylase, cellohexaose cleaving
   Cellulose (n=6 repeating units) + Phosphate => Cellulose (n=5 repeating units) + D-Glucose 1-phosphate  (cytosol)
   Genes: CLO1313_RS09440

148. cellodextrin phosphorylase, cellopentaose cleaving
   Cellulose (n=5 repeating units) + Phosphate => Cellulose (n=4 repeating units) + D-Glucose 1-phosphate  (cytosol)
   Genes: CLO1313_RS09440

149. cellodextrin phosphorylase, cellotetraose cleaving
   Cellulose (n=4 repeating units) + Phosphate => Cellulose (n=3 repeating units) + D-Glucose 1-phosphate  (cytosol)
   Genes: CLO1313_RS09440

150. cellodextrin phosphorylase, cellotriose cleaving
   Cellulose (n=3 repeating units) + Phosphate => Cellobiose + D-Glucose 1-phosphate  (cytosol)
   Genes: CLO1313_RS09440

151. Isocitrate:NADP+ oxidoreductase (decarboxylating)
   Isocitrate + NADP+ => H+ + NADPH + Oxalatosuccinate(3-)  (cytosol)
   Genes: CLO1313_RS09840

152. oxalosuccinate carboxy-lyase (2-oxoglutarate-forming)
   H+ + Oxalatosuccinate(3-) => 2-Oxoglutarate + CO2  (cytosol)
   Genes: CLO1313_RS09840

153. 3-sulfino-alanine transaminase
   3-Sulfino-L-alanine + 2-Oxoglutarate <=> 3-Sulfinopyruvate + L-Glutamate  (cytosol)
   Genes: CLO1313_RS07420 or CLO1313_RS09395 or CLO1313_RS01930 or CLO1313_RS08370

154. Phosphofructokinase (s7p)
   Diphosphate + Sedoheptulose 7-phosphate => H+ + Phosphate + Sedoheptulose 1,7-bisphosphate  (cytosol)
   Genes: pfkA [CLO1313_RS05090]

155. Isobutyryl-CoA reductase (NADH)
   H+ + Isobutyryl-CoA + NADH => 2 methylpropanal + CoA + NAD+  (cytosol)
   Genes: CLO1313_RS09095 or CLO1313_RS14795

156. Isobutyryl-CoA reductase (NADPH)
   H+ + Isobutyryl-CoA + NADPH => 2 methylpropanal + CoA + NADP+  (cytosol)
   Genes: CLO1313_RS09095 or CLO1313_RS14795

157. Aldehyde dehydrogenase 2 methylbutanol NADP
   2 Methylbutanal + H+ + NADPH => 2-methyl-1-butanol + NADP+  (cytosol)
   Genes: CLO1313_RS09095

158. Aldehyde dehydrogenase isobutyl alcohol NAD
   3 Methylbutanal + H+ + NADH => 3-Methylbutanol + NAD+  (cytosol)
   Genes: CLO1313_RS09095

159. Glucose equivalent conversion 3
   3 Glucose Eq => Cellulose (n=3 repeating units)  (extracellular)

160. Glucose equivalent conversion 4
   4 Glucose Eq => Cellulose (n=4 repeating units)  (extracellular)

161. Glucose equivalent conversion 5
   5 Glucose Eq => Cellulose (n=5 repeating units)  (extracellular)

162. Glucose equivalent conversion 6
   6 Glucose Eq => Cellulose (n=6 repeating units)  (extracellular)